A KEGG organism pathway
Organism: Cellulophaga lytica DSM 7489 (Prokaryotes > Bacteria > Bacteroidota > Cellulophaga)
Genes are placed on KEGG's reference pathway by orthology. The organism may not use every step.

## Reaction sequence 1 (genes listed for only part of it)
Step 1: UDP-N-acetyl-alpha-D-glucosamine => UDP-3-O-(3-hydroxytetradecanoyl)-N-acetylglucosamine. (3R)-3-Hydroxytetradecanoyl-[acyl-carrier protein] + UDP-N-acetyl-alpha-D-glucosamine <=> Acyl-carrier protein + UDP-3-O-(3-hydroxytetradecanoyl)-N-acetylglucosamine (R04567, EC 2.3.1.129). Catalysed by UDP-N-acetylglucosamine acyltransferase: Celly_2967.
Step 2: UDP-3-O-(3-hydroxytetradecanoyl)-N-acetylglucosamine => UDP-3-O-(3-hydroxytetradecanoyl)-D-glucosamine. UDP-3-O-(3-hydroxytetradecanoyl)-N-acetylglucosamine + H2O <=> UDP-3-O-(3-hydroxytetradecanoyl)-D-glucosamine + Acetate (R04587, EC 3.5.1.108). Catalysed by UDP-3-O-[3-hydroxymyristoyl] N-acetylglucosamine deacetylase / 3-hydroxyacyl-[acyl-carrier-protein] dehydratase: Celly_2968.
Step 3: UDP-3-O-(3-hydroxytetradecanoyl)-D-glucosamine => UDP-2,3-bis(3-hydroxytetradecanoyl)glucosamine. UDP-3-O-(3-hydroxytetradecanoyl)-D-glucosamine + (3R)-3-Hydroxytetradecanoyl-[acyl-carrier protein] <=> UDP-2,3-bis(3-hydroxytetradecanoyl)glucosamine + Acyl-carrier protein (R04550, EC 2.3.1.191). Catalysed by UDP-3-O-[3-hydroxymyristoyl] glucosamine N-acyltransferase: Celly_0869, Celly_2965, Celly_2969.
Step 4: UDP-2,3-bis(3-hydroxytetradecanoyl)glucosamine => Lipid X. UDP-2,3-bis(3-hydroxytetradecanoyl)glucosamine + H2O <=> UMP + Lipid X (R04549, EC 3.6.1.54). Catalysed by UDP-2,3-diacylglucosamine hydrolase: Celly_1202.
Step 5: UDP-2,3-bis(3-hydroxytetradecanoyl)glucosamine + Lipid X => Lipid A disaccharide. UDP-2,3-bis(3-hydroxytetradecanoyl)glucosamine + Lipid X <=> UDP + Lipid A disaccharide (R04606, EC 2.4.1.182). Catalysed by lipid-A-disaccharide synthase: Celly_0786.
Step 6: Lipid A disaccharide => 2,3,2'3'-Tetrakis(3-hydroxytetradecanoyl)-D-glucosaminyl-1,6-beta-D-glucosamine 1,4'-bisphosphate. ATP + Lipid A disaccharide <=> ADP + 2,3,2'3'-Tetrakis(3-hydroxytetradecanoyl)-D-glucosaminyl-1,6-beta-D-glucosamine 1,4'-bisphosphate (R04657, EC 2.7.1.130). Catalysed by tetraacyldisaccharide 4'-kinase: Celly_0591.
Step 7: 2,3,2'3'-Tetrakis(3-hydroxytetradecanoyl)-D-glucosaminyl-1,6-beta-D-glucosamine 1,4'-bisphosphate => 3-Deoxy-D-manno-octulosonyl-lipid IV(A). 2,3,2'3'-Tetrakis(3-hydroxytetradecanoyl)-D-glucosaminyl-1,6-beta-D-glucosamine 1,4'-bisphosphate + CMP-3-deoxy-D-manno-octulosonate <=> 3-Deoxy-D-manno-octulosonyl-lipid IV(A) + CMP (R04658, EC 2.4.99.12). Catalysed by 3-deoxy-D-manno-octulosonic-acid transferase: Celly_1619.
Step 8: 3-Deoxy-D-manno-octulosonyl-lipid IV(A) => KDO2-lipid IVA. 3-Deoxy-D-manno-octulosonyl-lipid IV(A) + CMP-3-deoxy-D-manno-octulosonate <=> KDO2-lipid IVA + CMP (R05074, EC 2.4.99.13). Catalysed by 3-deoxy-D-manno-octulosonic-acid transferase: Celly_1619.
Step 9: KDO2-lipid IVA => Lauroyl-KDO2-lipid IV(A). Dodecanoyl-[acyl-carrier protein] + KDO2-lipid IVA <=> Lauroyl-KDO2-lipid IV(A) + Acyl-carrier protein (R05146, EC 2.3.1.241). Catalysed by Kdo2-lipid IVA lauroyltransferase/acyltransferase: Celly_2817.
Step 10: Lauroyl-KDO2-lipid IV(A) => KDO2-lipid A. Reaction R05075. No gene is listed for this step.

## Further reactions
- Octadecanoyl-[acyl-carrier protein] + H. pylori KDO2-lipid IVA <=> Stearoyl-KDO2-lipid IVA + Acyl-carrier protein (R12193, EC 2.3.1.-). Catalysed by Kdo2-lipid IVA lauroyltransferase/acyltransferase: Celly_2817.
- 3-Deoxy-D-manno-octulosonyl-lipid IV(A) + CMP-3-deoxy-D-manno-octulosonate <=> Di[3-deoxy-D-manno-octulosonyl]-lipid IV(A) + CMP (R06285, EC 2.4.99.13). Catalysed by 3-deoxy-D-manno-octulosonic-acid transferase: Celly_1619.

## Compounds on the reference map, across all species
UDP-N-acetyl-alpha-D-glucosamine; D-Ribulose 5-phosphate; Acyl-carrier protein; D-Arabinose 5-phosphate; 3-Deoxy-D-manno-octulosonate; Octadecanoyl-[acyl-carrier protein]; CMP-3-deoxy-D-manno-octulosonate; 3-Deoxy-D-manno-octulosonate 8-phosphate; UDP-2,3-bis(3-hydroxytetradecanoyl)glucosamine; UDP-3-O-(3-hydroxytetradecanoyl)-N-acetylglucosamine; Lipid X; 2,3,2'3'-Tetrakis(3-hydroxytetradecanoyl)-D-glucosaminyl-1,6-beta-D-glucosamine 1,4'-bisphosphate; Lipid A disaccharide; Dodecanoyl-[acyl-carrier protein]; Sedoheptulose 7-phosphate; Tetradecanoyl-[acp]; UDP-3-O-(3-hydroxytetradecanoyl)-D-glucosamine; 3-Deoxy-D-manno-octulosonyl-lipid IV(A); KDO2-lipid IVA; KDO2-lipid A; Lauroyl-KDO2-lipid IV(A); ADP-D-glycero-beta-D-manno-heptose; ADP-L-glycero-beta-D-manno-heptose; D-glycero-beta-D-manno-Heptose 7-phosphate; D-glycero-beta-D-manno-Heptose 1-phosphate; D-glycero-beta-D-manno-Heptose 1,7-bisphosphate; 4-O-Phospho-alpha-Kdo-(2->6)-lipid IVA; D-glycero-alpha-D-manno-Heptose 7-phosphate; D-glycero-alpha-D-manno-Heptose 1,7-bisphosphate; D-glycero-alpha-D-manno-Heptose 1-phosphate; GDP-D-glycero-alpha-D-manno-heptose; Lipid IIA; alpha-Kdo-(2->4)-alpha-Kdo-(2->6)-[4-P-L-Ara4N]-lipid A; (9Z)-Hexadec-9-enoyl-KDO2-lipid IV(A); KDO2-lipid A 1-diphosphate; PEtN-KDO2-lipid A; KDO2-lipid A 1-(2-aminoethyl diphosphate); KDO2-lipid A 1,4'-bis(2-aminoethyl diphosphate); Lipid IVB; Deacyl-lipid IVB; Deacyl-lipid IVA; H. pylori KDO2-lipid A; Palmitoleoyl-myristoyl-KDO2-lipid A; 3'-O-Deacylated KDO2-lipid A; C16-KDO2-lipid A; 1-Dephospho-KDO2-lipid A; 1-PEtN-KDO2-lipid A; 1-PEtN-KDO-lipid A; 4'-Dephosphorylated 1-PEtN-KDO-lipid A; H. pylori KDO-lipid A; Stearoyl-KDO2-lipid IVA; Lipid IIB; (S)-2-Hydroxymyristate-modified lipid A; H. pylori KDO2-lipid IVA

Name of this pathway: Lipopolysaccharide biosynthesis - Cellulophaga lytica DSM 7489
KEGG pathway cly00540
Class: Metabolism > Glycan biosynthesis and metabolism

Lipopolysaccharide (LPS) is the major component of the outer membrane of Gram-negative bacteria consisting of three domains: a hydrophobic anchor called lipid A, a non-repeating core oligosaccharide (OS) and a repetitive glycan polymer called O-antigen or O-polysaccharide (O-PS). The enzymes for the biosynthesis of lipid A are well conserved among Gram-negative bacterial species. The core OS connecting lipid A with O-antigen is divided into inner and outer parts. Five core types, K-12 and R1-R4, are identified in Escherichia coli, with the common inner part composed of Kdo (ketodeoxyoctulosonic acid) and Hep (heptose) residues and the outer part made of various sugar residues. O-antigen is the most variable part used for serotyping of pathogenic Escherichia coli, where about 170 types are known. All three domains are involved in toxicity, pathogenicity, antimicrobial resistance and other activities.

## Related pathways
- Pentose phosphate pathway; Amino sugar and nucleotide sugar metabolism
